Peptidoglycan biosynthesis in [Haemophilus] ducreyi 35000HP
Subsystem of KBase model GCF_000007945.1, a genome-scale metabolic model of [Haemophilus] ducreyi 35000HP. It holds 7 reactions and 3 genes.
The model file names no subsystems; reactions are grouped by the subsystem or pathway that their identifiers have in BiGG, VMH, KEGG or MetaCyc, so a group may be only a fragment of its pathway.

1. Undecaprenyl-diphosphate phosphohydrolase, EC 3.6.1.27
   H2O + Bactoprenyl diphosphate => Phosphate + 2 H+ + Undecaprenylphosphate  (cytosol)
   KEGG R05627

2. UDPMurAc(oyl-L-Ala-D-gamma-Glu-L-Lys-D-Ala-D-Ala):undecaprenyl-phosphate phospho-N-acetylmuramoyl-pentapeptide-transferase, EC 2.7.8.13
   Undecaprenylphosphate + UDPMurAc(oyl-L-Ala-D-gamma-Glu-L-Lys-D-Ala-D-Ala) <=> UMP + MurAc(oyl-L-Ala-D-gamma-Glu-L-Lys-D-Ala-D-Ala)-diphospho- undecaprenol  (cytosol)
   Genes: HD_RS00965
   KEGG R05629

3. UDP-N-acetylmuramoyl-L-alanyl-gamma-D-glutamyl-meso-2,6-diaminopimeloyl-D-alanyl-D-alanine:undecaprenyl-phosphate phospho-N-acetylmuramoyl-pentapeptide-transferase, EC 2.7.8.13
   Undecaprenylphosphate + UDP-N-acetylmuramoyl-L-alanyl-D-glutamyl-6-carboxy-L-lysyl-D-alanyl- D-alanine <=> UMP + Undecaprenyl-diphospho-N-acetylmuramoyl-L-alanyl-D-glutamyl-meso-2-6-diaminopimeloyl-D-alanyl-D-alanine  (cytosol)
   Genes: HD_RS00965
   KEGG R05630

4. UDP-N-acetyl-D-glucosamine:undecaprenyl-diphospho-N-acetylmuramoyl-L-alanyl-gamma-D-glutamyl-meso-2,6-diaminopimeloyl-D-alanyl-D-alanine 4-beta-N-acetylglucosaminlytransferase, EC 2.4.1.227
   UDP-N-acetylglucosamine + Undecaprenyl-diphospho-N-acetylmuramoyl-L-alanyl-D-glutamyl-meso-2-6-diaminopimeloyl-D-alanyl-D-alanine <=> UDP + Undecaprenyl-diphospho-N-acetylmuramoyl--N-acetylglucosamine-L-ala-D-glu-meso-2-6-diaminopimeloyl-D-ala-D-ala  (cytosol)
   Genes: HD_RS03385
   KEGG R05032

5. Undecaprenyl-diphospho-N-acetylmuramoyl-(N-acetylglucosamine)-, EC 6.3.1.2
   ATP + NH3 + Undecaprenyl-diphospho-N-acetylmuramoyl--N-acetylglucosamine-L-ala-D-glu-meso-2-6-diaminopimeloyl-D-ala-D-ala => ADP + Phosphate + H+ + Undecaprenyl-diphospho-N-acetylmuramoyl-(N-acetylglucosamine)-L-alanyl-D-glutaminyl-meso-2,6-diaminopimeloyl-D-alanyl-D-alanine  (cytosol)
   Genes: HD_RS03050

6. UDP-N-acetyl-D-glucosamine:N-acetyl-alpha-D-muramyl(oyl-L-Ala-gamma-D-Glu-L-Lys-D-Ala-D-Ala)-diphosphoundecaprenol 4-beta-N-acetylglucosaminlytransferase, EC 2.4.1.227
   UDP-N-acetylglucosamine + MurAc(oyl-L-Ala-D-gamma-Glu-L-Lys-D-Ala-D-Ala)-diphospho- undecaprenol <=> UDP + Undecaprenyl-diphospho-N-acetylmuramoyl-(N-acetylglucosamine)-L-alanyl-gamma-D-glutamyl-L-lysyl-D-alanyl-D-alanine  (cytosol)
   Genes: HD_RS03385
   KEGG R05662

7. Undecaprenyl-diphospho-N-acetylmuramoyl-(N-acetylglucosamine)-L-alanyl-gamma-D-glutamyl-L-lysyl-D-alanyl-D-alanine:ammonia ligase (ADP-forming), EC 6.3.5.-
   ATP + NH3 + Undecaprenyl-diphospho-N-acetylmuramoyl-(N-acetylglucosamine)-L-alanyl-gamma-D-glutamyl-L-lysyl-D-alanyl-D-alanine => ADP + Phosphate + H+ + Undecaprenyl-diphospho-N-acetylmuramoyl-(N-acetylglucosamine)-L-alanyl-D-isoglutaminyl-L-lysyl-D-alanyl-D-alanine  (cytosol)
   Genes: HD_RS03050
   KEGG R05030

Genes: HD_RS03385, HD_RS00965, HD_RS03050